Pyrimidine metabolism in Lacticaseibacillus casei BL23
Subsystem of Lactobacillus casei BL23 (Tjmoutinho/Lactobacillus), a genome-scale metabolic model of Lacticaseibacillus casei BL23. It holds 45 reactions and 38 genes.
The model file names no subsystems; reactions are grouped by the subsystem or pathway that their identifiers have in BiGG, VMH, KEGG or MetaCyc, so a group may be only a fragment of its pathway.

- ATP + CMP + H+ ⇌ ADP + CDP in the cytosol. ATP:CMP phosphotransferase (EC 2.7.4.14, 2.7.4.25), encoded by 543734_._4_._peg_._1504.
- CDP + trdrd → H2O + dCDP + trdox in the cytosol. 2'-Deoxycytidine diphosphate:oxidized-thioredoxin 2'-oxidoreductase (EC 1.17.4.1), encoded by 543734_._4_._peg_._1598 and 543734_._4_._peg_._1599 and 543734_._4_._peg_._786.
- ATP + dCDP ⇌ ADP + dCTP in the cytosol. ATP:dCDP phosphotransferase (EC 2.7.4.6), encoded by 543734_._4_._peg_._777.
- 2 H2O + dCTP ⇌ PPi + NH3 + H+ + dUMP in the cytosol. dCTP aminohydrolase (dUMP-forming) (EC 3.5.4.30), encoded by 543734_._4_._peg_._1639.
- ATP + Deoxyuridine ⇌ ADP + H+ + dUMP in the cytosol. ATP:deoxyuridine 5'-phosphotransferase (EC 2.7.1.21), encoded by 543734_._4_._peg_._1287.
- ATP + H+ + dUMP ⇌ ADP + dUDP in the cytosol. ATP:dUMP phosphotransferase (EC 2.7.4.4, 2.7.4.9), encoded by 543734_._4_._peg_._1751.
- ATP + dUDP ⇌ ADP + dUTP in the cytosol. ATP:dUDP phosphotransferase (EC 2.7.4.6), encoded by 543734_._4_._peg_._777.
- H2O + dUTP → PPi + 2 H+ + dUMP in the cytosol. dUTP nucleotidohydrolase (EC 3.6.1.19, 3.6.1.23), encoded by 543734_._4_._peg_._2398 or 543734_._4_._peg_._942.
- 5-10-Methylenetetrahydrofolate + dUMP → dTMP + Dihydrofolate in the cytosol. 5,10-Methylenetetrahydrofolate:dUMP C-methyltransferase (EC 2.1.1.45), encoded by 543734_._4_._peg_._1513.
- ATP + Thymidine ⇌ ADP + H+ + dTMP in the cytosol. ATP:thymidine 5'-phosphotransferase (EC 2.7.1.21), encoded by 543734_._4_._peg_._1287.
- ATP + H+ + dTMP ⇌ ADP + dTDP in the cytosol. ATP:dTMP phosphotransferase (EC 2.7.4.12, 2.7.4.13, 2.7.4.9), encoded by 543734_._4_._peg_._2328.
- ATP + dTDP ⇌ ADP + TTP in the cytosol. ATP:dTDP phosphotransferase (EC 2.7.4.6), encoded by 543734_._4_._peg_._777.
- ATP + H+ + dCMP ⇌ ADP + dCDP in the cytosol. ATP:dCMP phosphotransferase (EC 2.7.4.14, 2.7.4.25), encoded by 543734_._4_._peg_._1504.
- NADPH + H+ + trdox ⇌ NADP + trdrd in the cytosol. NADPH:oxidized-thioredoxin oxidoreductase (EC 1.6.4.5, 1.8.1.9), encoded by 543734_._4_._peg_._852 or 543734_._4_._peg_._983.
- CTP + trdrd → H2O + dCTP + trdox in the cytosol. 2'-Deoxyuridine 5'-triphosphate:oxydized-thioredoxin 2'-oxidoreductase (EC 1.17.4.2), encoded by 543734_._4_._peg_._112.
- UTP + trdrd → H2O + dUTP + trdox in the cytosol. 2'-Deoxyuridine 5'-triphosphate:oxydized-thioredoxin 2'-oxidoreductase (EC 1.17.4.2), encoded by 543734_._4_._peg_._112.
- UDP + trdrd → H2O + dUDP + trdox in the cytosol. 2'-Deoxyuridine 5'-diphosphate:oxidized-thioredoxin 2'-oxidoreductase (EC 1.17.4.1), encoded by 543734_._4_._peg_._1598 and 543734_._4_._peg_._1599 and 543734_._4_._peg_._786.
- ATP + CDP ⇌ ADP + CTP in the cytosol. ATP:CDP phosphotransferase (EC 2.7.4.6), encoded by 543734_._4_._peg_._777.
- ATP + NH3 + UTP ⇌ ADP + Phosphate + CTP + 2 H+ in the cytosol. UTP:ammonia ligase(ADP-forming) (EC 6.3.4.2), encoded by 543734_._4_._peg_._2606 or 543734_._4_._peg_._2887.
- H2O + H+ + dCMP → NH3 + dUMP in the cytosol. dCMP aminohydrolase (EC 3.5.4.12), encoded by 543734_._4_._peg_._1611.
- H2O + S-Dihydroorotate ⇌ H+ + N-Carbamoyl-L-aspartate in the cytosol. (S)-Dihydroorotate amidohydrolase (EC 3.5.2.3), encoded by 543734_._4_._peg_._1583.
- ITP + Cytidine ⇌ CMP + H+ + IDP in the cytosol. ITP:cytidine 5'-phosphotransferase (EC 2.7.1.48), encoded by 543734_._4_._peg_._1504.
- ITP + Uridine ⇌ H+ + IDP + UMP in the cytosol. ITP:uridine 5'-phosphotransferase (EC 2.7.1.48), encoded by 543734_._4_._peg_._1794.
- GTP + Uridine ⇌ GDP + H+ + UMP in the cytosol. GTP:uridine 5'-phosphotransferase (EC 2.7.1.48), encoded by 543734_._4_._peg_._1794.
- ATP + H+ + UMP ⇌ ADP + UDP in the cytosol. ATP:UMP phosphotransferase (EC 2.7.4.14, 2.7.4.22, 2.7.4.4), encoded by 543734_._4_._peg_._2531 or 543734_._4_._peg_._1751.
- ATP + Uridine ⇌ ADP + H+ + UMP in the cytosol. ATP:uridine 5'-phosphotransferase (EC 2.7.1.48), encoded by 543734_._4_._peg_._1794.
- GTP + Cytidine ⇌ GDP + CMP + H+ in the cytosol. GTP:cytidine 5'-phosphotransferase (EC 2.7.1.-, 2.7.1.48), encoded by 543734_._4_._peg_._1794.
- H2O + 2',3'-Cyclic CMP → H+ + 3'-CMP in the cytosol. 2',3'-Cyclic CMP 3'-nucleotidohydrolase (EC 3.1.4.16), encoded by 543734_._4_._peg_._1486.
- H2O + 2',3'-Cyclic UMP → H+ + 3'-UMP in the cytosol. 2',3'-Cyclic UMP 3'-nucleotidohydrolase (EC 3.1.4.16), encoded by 543734_._4_._peg_._1486.
- H2O + 2 ATP + L-Glutamine + H2CO3 → 2 ADP + Phosphate + L-Glutamate + 2 H+ + Carbamoylphosphate in the cytosol. hydrogen-carbonate:L-glutamine amido-ligase (ADP-forming, carbamate-phosphorylating) (EC 6.3.5.5), encoded by 543734_._4_._peg_._1581 and 543734_._4_._peg_._1582.
- L-Aspartate + Carbamoylphosphate → Phosphate + H+ + N-Carbamoyl-L-aspartate in the cytosol. Carbamoyl-phosphate:L-aspartate carbamoyltransferase (EC 2.1.3.2), encoded by 543734_._4_._peg_._1584.
- ATP + Cytidine ⇌ ADP + CMP + H+ in the cytosol. ATP:cytidine 5'-phosphotransferase (EC 2.7.1.-, 2.7.1.213, 2.7.1.48), encoded by 543734_._4_._peg_._1794.
- H2O + H+ + Deoxycytidine → NH3 + Deoxyuridine in the cytosol. Deoxycytidine aminohydrolase (EC 3.5.4.14, 3.5.4.5), encoded by 543734_._4_._peg_._1639 or 543734_._4_._peg_._1762.
- Phosphate + Deoxyuridine ⇌ Uracil + deoxyribose-1-phosphate in the cytosol. deoxyuridine:orthophosphate 2-deoxy-D-ribosyltransferase (EC 2.4.2.1, 2.4.2.23, 2.4.2.3), encoded by 543734_._4_._peg_._260 or 543734_._4_._peg_._2274.
- Uracil + ribose-5-phosphate → H2O + Pseudouridine 5'-phosphate in the cytosol. uracil hydro-lyase (adding D-ribose 5-phosphate;pseudouridine-5'-phosphate-forming) (EC 3.2.-.-, 4.2.1.70), encoded by 543734_._4_._peg_._1498 and 543734_._4_._peg_._1587 and 543734_._4_._peg_._879.
- Uracil + PRPP → PPi + H+ + UMP in the cytosol. UMP:diphosphate phospho-alpha-D-ribosyltransferase (EC 2.4.2.9), encoded by 543734_._4_._peg_._1292 and 543734_._4_._peg_._1586.
- Phosphate + Uridine ⇌ Uracil + Ribose 1-phosphate in the cytosol. Uridine:phosphate alpha-D-ribosyltransferase (EC 2.4.2.2, 2.4.2.3), encoded by 543734_._4_._peg_._2274 or 543734_._4_._peg_._2416.
- Phosphate + Cytidine ⇌ Cytosine + Ribose 1-phosphate in the cytosol. Cytidine:orthophosphate alpha-D-ribosyltransferase (EC 2.4.2.2), encoded by 543734_._4_._peg_._2274.
- O2 + S-Dihydroorotate → H2O2 + Orotate in the cytosol. (S)-dihydroorotate:fumarate oxidoreductase (EC 1.3.3.1, 1.3.98.1), encoded by 543734_._4_._peg_._1854.
- PRPP + Orotate → PPi + H+ + Orotidylic acid in the cytosol. Orotidine-5'-phosphate:diphosphate phospho-alpha-D-ribosyl-transferase (EC 2.4.2.10), encoded by 543734_._4_._peg_._1578 or 543734_._4_._peg_._1872.
- H+ + Orotidylic acid → CO2 + UMP in the cytosol. orotidine-5'-phosphate carboxy-lyase (UMP-forming) (EC 4.1.1.23), encoded by 543734_._4_._peg_._1579.
- H2O + H+ + Cytidine → NH3 + Uridine in the cytosol. Cytidine aminohydrolase (EC 3.5.4.5), encoded by 543734_._4_._peg_._1639 or 543734_._4_._peg_._1762.
- ATP + UDP ⇌ ADP + UTP in the cytosol. ATP:UDP phosphotransferase (EC 2.7.4.6), encoded by 543734_._4_._peg_._777.
- H2O + ATP + L-Glutamine + UTP → ADP + Phosphate + L-Glutamate + CTP + 2 H+ in the cytosol. UTP:L-glutamine amido-ligase (ADP-forming) (EC 6.3.4.2), encoded by 543734_._4_._peg_._2606 or 543734_._4_._peg_._2887.
- UTP + Cytidine ⇌ UDP + CMP + H+ in the cytosol. UTP:cytidine 5'-phosphotransferase (EC 2.7.1.48), encoded by 543734_._4_._peg_._1794.

Genes: 543734_._4_._peg_._1504, 543734_._4_._peg_._777, 543734_._4_._peg_._112, 543734_._4_._peg_._1579, 543734_._4_._peg_._1611, 543734_._4_._peg_._1578, 543734_._4_._peg_._1872, 543734_._4_._peg_._1583, 543734_._4_._peg_._1794, 543734_._4_._peg_._1486, 543734_._4_._peg_._1287, 543734_._4_._peg_._1498, 543734_._4_._peg_._1587, 543734_._4_._peg_._879, 543734_._4_._peg_._1292, 543734_._4_._peg_._1586, 543734_._4_._peg_._2606, 543734_._4_._peg_._2887, 543734_._4_._peg_._1584, 543734_._4_._peg_._1581, 543734_._4_._peg_._1582, 543734_._4_._peg_._1639, 543734_._4_._peg_._2274, 543734_._4_._peg_._2416, 543734_._4_._peg_._1751, 543734_._4_._peg_._1762, 543734_._4_._peg_._1854, 543734_._4_._peg_._1598, 543734_._4_._peg_._1599, 543734_._4_._peg_._786, 543734_._4_._peg_._2531, 543734_._4_._peg_._260, 543734_._4_._peg_._2398, 543734_._4_._peg_._942, 543734_._4_._peg_._2328, 543734_._4_._peg_._852, 543734_._4_._peg_._983, 543734_._4_._peg_._1513